Valine, leucine, and isoleucine metabolism in an organism or community that the file does not name
Subsystem of NT5013 (franciscozorrilla/melanie_screen_GEMs), a genome-scale metabolic model of an organism or community that the file does not name. It holds 18 reactions and 14 genes.
The model file names no subsystems; reactions are grouped by the subsystem or pathway that their identifiers have in BiGG, VMH, KEGG or MetaCyc, so a group may be only a fragment of its pathway.

reaction | equation | compartment | EC | gene rule | PMID
3HBCOAHL: 3-hydroxyisobutyryl-CoA hydrolase | H2O + (S)-3-Hydroxyisobutyryl-CoA => CoA + H+ + 3-Hydroxy-2-methylpropanoate | cytosol | 3.1.2.4 | - | -
ACLS: Acetolactate synthase | H+ + 2 Pyruvate => (S)-2-Acetolactate + CO2 | cytosol | 2.2.1.6 | NZ_CABKNR010000011_1_317 or NZ_CABKNR010000014_1_79 or NZ_CABKNR010000016_1_363 or (NZ_CABKNR010000011_1_317 and NZ_CABKNR010000016_1_363) or (NZ_CABKNR010000014_1_78 and NZ_CABKNR010000014_1_79) | -
KARA1: Ketol-acid reductoisomerase (2,3-dihydroxy-3-methylbutanoate) | (R)-2,3-Dihydroxy-3-methylbutanoate + NADP+ <=> (S)-2-Acetolactate + H+ + NADPH | cytosol | 1.1.1.86 | NZ_CABKNR010000016_1_362 | -
ACOADH2: Acyl CoA dehydrogenase  isobutyryl CoA | O2 + 2 Isobutyryl-CoA => 2 H2O + 2 2-Methylprop-2-enoyl-CoA | cytosol | 1.3.99.2 | NZ_CABKNR010000016_1_186 | -
DHAD1: Dihydroxy-acid dehydratase (2,3-dihydroxy-3-methylbutanoate) | (R)-2,3-Dihydroxy-3-methylbutanoate => 3-Methyl-2-oxobutanoate + H2O | cytosol | 4.2.1.9 | NZ_CABKNR010000011_1_318 | -
IPPS: 2-isopropylmalate synthase | 3-Methyl-2-oxobutanoate + Acetyl-CoA + H2O => 3-Carboxy-3-hydroxy-4-methylpentanoate + CoA + H+ | cytosol | 2.3.3.13 | NZ_CABKNR010000011_1_676 | -
IPPMIb: 2-isopropylmalate hydratase | 2-Isopropylmaleate + H2O <=> 3-Carboxy-3-hydroxy-4-methylpentanoate | cytosol | 4.2.1.33 | NZ_CABKNR010000016_1_358 and NZ_CABKNR010000016_1_359 | -
VALTA: Valine transaminase | 2-Oxoglutarate + L-Valine <=> 3-Methyl-2-oxobutanoate + L-Glutamate | cytosol | 2.6.1.6 | NZ_CABKNR010000011_1_671 or NZ_CABKNR010000016_1_381 | -
ILETA: Isoleucine transaminase | 2-Oxoglutarate + L-Isoleucine <=> (S)-3-Methyl-2-oxopentanoate + L-Glutamate | cytosol | 2.6.1.42 | NZ_CABKNR010000011_1_671 or NZ_CABKNR010000016_1_381 | -
LEUTA: Leucine transaminase | 2-Oxoglutarate + L-Leucine <=> 4-Methyl-2-oxopentanoate + L-Glutamate | cytosol | 2.6.1.67 | NZ_CABKNR010000011_1_671 | -
LEUTAi: Leucine transaminase (irreversible) | 4-Methyl-2-oxopentanoate + L-Glutamate => 2-Oxoglutarate + L-Leucine | cytosol | 2.6.1.67 | NZ_CABKNR010000016_1_381 | -
IPMD: 3-isopropylmalate dehydrogenase | 3-Carboxy-2-hydroxy-4-methylpentanoate + NAD+ => 3-Carboxy-4-methyl-2-oxopentanoate + H+ + NADH | cytosol | 1.1.1.85 | NZ_CABKNR010000011_1_319 | -
OMCDC: 2-Oxo-4-methyl-3-carboxypentanoate decarboxylation | 3-Carboxy-4-methyl-2-oxopentanoate + H+ => 4-Methyl-2-oxopentanoate + CO2 | cytosol | 1.1.1.85 | NZ_CABKNR010000011_1_319 (can also be spontaneous) | -
IPPMIa: 3-isopropylmalate dehydratase | 3-Carboxy-2-hydroxy-4-methylpentanoate <=> 2-Isopropylmaleate + H2O | cytosol | 4.2.1.33 | NZ_CABKNR010000016_1_358 and NZ_CABKNR010000016_1_359 | -
THRD_L: L-threonine deaminase | L-Threonine => 2-Oxobutanoate + Ammonium | cytosol | 4.3.1.19 | NZ_CABKNR010000016_1_30 | -
ACHBS: 2-aceto-2-hydroxybutanoate synthase | 2-Oxobutanoate + H+ + Pyruvate => (S)-2-Aceto-2-hydroxybutanoate + CO2 | cytosol | 2.2.1.6 | NZ_CABKNR010000011_1_317 or NZ_CABKNR010000014_1_79 or NZ_CABKNR010000016_1_363 or (NZ_CABKNR010000011_1_317 and NZ_CABKNR010000016_1_363) or (NZ_CABKNR010000014_1_78 and NZ_CABKNR010000014_1_79) | -
KARA2: Ketol-acid reductoisomerase (2-Acetolactate) | (S)-2-Aceto-2-hydroxybutanoate + H+ + NADPH <=> (R)-2,3-Dihydroxy-3-methylpentanoate + NADP+ | cytosol | 1.1.1.86 | NZ_CABKNR010000016_1_362 | -
DHAD2: Dihydroxy-acid dehydratase (2,3-dihydroxy-3-methylpentanoate) | (R)-2,3-Dihydroxy-3-methylpentanoate => (S)-3-Methyl-2-oxopentanoate + H2O | cytosol | 4.2.1.9 | NZ_CABKNR010000011_1_318 | -